Glycerolipid metabolism in Campylobacter concisus
Subsystem of 199.901 (emmamglass/Bacterial_Pathogens_GENRE_Database), a genome-scale metabolic model of Campylobacter concisus. It holds 4 reactions and 7 genes.
The model file names no subsystems; reactions are grouped by the subsystem or pathway that their identifiers have in BiGG, VMH, KEGG or MetaCyc, so a group may be only a fragment of its pathway.
Identifiers like cco:CCC13826_1801 are KEGG genes, often of other species, which seem to stand in for this genome's matching genes.

1. ATP:1,2-diacylglycerol 3-phosphotransferase (rxn06139_c), EC 2.7.1.107
   1,2-Diacyl-sn-glycerol + ATP <=> 1,2-diacyl-sn-glycerol 3-phosphate + ADP + H+  (cytosol)
   Genes: cco:CCC13826_1801 or apr:Apre_0330

2. Acyl-Coa:1-Acyl-Sn-Glycerol-3-Phosphate 2-O-Acyltransferase (rxn06140_c), EC 2.3.1.51
   CoA + 2 H+ + 1,2-diacyl-sn-glycerol 3-phosphate <=> 1-Acyl-sn-glycerol 3-phosphate + Acyl-CoA  (cytosol)
   Genes: cco:CCC13826_0136 or psab:PSAB_15985

3. acyl-CoA:sn-glycerol-3-phosphate 1-O-acyltransferase (rxn05901_c), EC 2.3.1.15
   H+ + Glycerol-3-phosphate + Acyl-CoA <=> CoA + 1-Acyl-sn-glycerol 3-phosphate  (cytosol)
   Genes: cco:CCC13826_0982 or cco:CCC13826_0987

4. D-Glyceraldehyde:Nad+ Oxidoreductase (rxn32139_c), EC 1.2.1.3
   D-Glyceraldehyde + H2O + NAD => Glycerate + NADH + 2 H+  (cytosol)
   Genes: cco:CCC13826_1326